Organism: Homo sapiens
Category: Metabolite Pathway / Metabolic

## Summary
A triglyceride (TG, triacylglycerol, TAG, or triacylglyceride) is an ester derived from glycerol and three fatty acids. Triglycerides are the main constituents of body fat in humans and other animals, as well as vegetable fat. They are also present in the blood to enable the bidirectional transference of adipose fat and blood glucose from the liver, and are a major component of human skin oils. (Wikipedia) De novo biosynthesis of triglycerides is also known as the phosphatidic acid pathway, and it is mainly associated with the liver and adipose tissue. All membrane-localized enzymes are coloured dark green in the image. First, dihydroxyacetone phosphate (or glycerone phosphate) from glycolysis is used by the cytosolic enzyme glycerol-3-phosphate dehydrogenase [NAD(+)] to synthesize sn-glycerol 3-phosphate. Second, the mitochondrial outer membrane enzyme glycerol-3-phosphate acyltransferase esterifies an acyl-group to the sn-1 position of sn-glycerol 3-phosphate to form 1-acyl-sn-glycerol 3-phosphate (lysophosphatidic acid or LPA). The next three steps are localized to the endoplasmic reticulum membrane. The enzyme 1-acyl-sn-glycerol-3-phosphate acyltransferase converts LPA into phosphatidic acid (1,2-diacyl-sn-glycerol 3-phosphate) by esterifying an acyl-group to the sn-2 position of the glycerol backbone. Next, magnesium-dependent phosphatidate phosphatase catalyzes the conversion of phosphatidic acid into diacylglycerol. Last, the enzyme diacylglycerol O-acyltransferase synthesizes triacylglycerol from diacylglycerol and a fatty acyl-CoA.

## Reactions
1. NADH + Dihydroxyacetone phosphate + Hydrogen Ion => NAD + Glycerol 3-phosphate; enzyme: Glycerol-3-phosphate dehydrogenase [NAD(+)], cytoplasmic (GPD1)
2. Eicosanoyl-CoA + Glycerol 3-phosphate => Coenzyme A + LPA(20:0/0:0); enzyme: Glycerol-3-phosphate acyltransferase 1, mitochondrial (GPAM)
3. LPA(20:0/0:0) + Docosanoyl-CoA => Coenzyme A + PA(20:0/22:0); enzyme: 1-acyl-sn-glycerol-3-phosphate acyltransferase alpha (AGPAT1)
4. Water + PA(20:0/22:0) => Phosphate + DG(20:0/22:0/0:0); enzyme: Phosphatidate phosphatase LPIN1 (LPIN1)
5. Heneicosanoyl-CoA + DG(20:0/22:0/0:0) => Coenzyme A + TG(20:0/22:0/21:0); enzyme: Diacylglycerol O-acyltransferase 1 (DGAT1)

## Linked pathways
Glycolysis via Dihydroxyacetone phosphate

## Proteins
Glycerol-3-phosphate acyltransferase 1, mitochondrial (GPAM, Q9HCL2); Glycerol-3-phosphate dehydrogenase [NAD(+)], cytoplasmic (GPD1, P21695); 1-acyl-sn-glycerol-3-phosphate acyltransferase alpha (AGPAT1, Q99943); Diacylglycerol O-acyltransferase 1 (DGAT1, O75907); Phosphatidate phosphatase LPIN1 (LPIN1, Q14693)

## Metabolites
Coenzyme A; DG(20:0/22:0/0:0); Dihydroxyacetone phosphate; Docosanoyl-CoA; Eicosanoyl-CoA; Glycerol 3-phosphate; Heneicosanoyl-CoA; Hydrogen Ion; LPA(20:0/0:0); NAD; NADH; PA(20:0/22:0); Phosphate; TG(20:0/22:0/21:0); Water

## References
PMID 18238778, PMID 21873652, PMID 16214399, PMID 8944226, PMID 24549054, PMID 7772607, PMID 14702039, PMID 17974005

Pathway: De Novo Triacylglycerol Biosynthesis TG(20:0/22:0/21:0) (SMP0026364, PW027239)